One subsystem of AGORA 1.03 Staphylococcus hominis subsp. hominis C80, a genome-scale metabolic model of Staphylococcus hominis subsp. hominis C80: 23 reactions and 20 genes.

reaction | equation | compartment | EC | gene rule | PMID
Deoxyribokinase | ATP + 2-deoxy-D-ribose -> 2-deoxy-D-ribose 5-phosphate(2-) + ADP + H+ | cytosol | 2.7.1.15 | g.1455.peg.1238 | -
2-Deoxy-D-ribose-5-phosphate acetaldehyde-lyase | 2-deoxy-D-ribose 5-phosphate(2-) <-> acetaldehyde + Glyceraldehyde 3-phosphate | cytosol | - | g.1455.peg.2080 | -
Transaldolase | Glyceraldehyde 3-phosphate + Sedoheptulose 7-phosphate <-> D-Erythrose 4-phosphate + D-Fructose 6-phosphate | cytosol | 2.2.1.2 | 435837.3.peg.1165 | -
Sedoheptulose 1,7-bisphosphate D-glyceraldehyde-3-phosphate-lyase | Sedoheptulose 1,7-bisphosphate <-> Dihydroxyacetone phosphate + D-Erythrose 4-phosphate | cytosol | 4.1.2, 4.1.2.13 | g.1455.peg.2185 or g.1455.peg.1402 | -
Transketolase | D-Erythrose 4-phosphate + D-xylulose 5-phosphate(2-) <-> D-Fructose 6-phosphate + Glyceraldehyde 3-phosphate | cytosol | 2.2.1.1 | 435837.3.peg.1549 | -
Transketolase | alpha-D-Ribose 5-phosphate + D-xylulose 5-phosphate(2-) <-> Glyceraldehyde 3-phosphate + Sedoheptulose 7-phosphate | cytosol | 2.2.1.1 | 435837.3.peg.1549 | -
ATPSedoheptulose 7-phosphate 1-phosphotransferase | ATP + Sedoheptulose 7-phosphate -> ADP + H+ + Sedoheptulose 1,7-bisphosphate | cytosol | 2.7.1, 2.7.1.11 | g.1455.peg.189 or g.1455.peg.935 | -
2-Deoxy-D-Ribose 1-Phosphate 1, 5-Phosphomutase Ec:5.4.2.7 | 2-Deoxy-D-ribose 1-phosphate <-> 2-deoxy-D-ribose 5-phosphate(2-) | cytosol | - | g.1455.peg.2137 | -
beta-D-Glucose-6-phosphateNADP+ 1-oxoreductase | beta-D-glucose 6-phosphate + NADP+ <-> 6-phospho-D-glucono-1,5-lactone + H+ + NADPH | cytosol | 1.1.1.363, 1.1.1.49 | 435837.3.peg.1408 | -
Glucose 6-Phosphate Dehydrogenase | D-Glucose 6-phosphate + NADP+ <-> 6-phospho-D-glucono-1,5-lactone + H+ + NADPH | cytosol | 1.1.1.363, 1.1.1.49 | 435837.3.peg.1408 | -
6-Phosphogluconolactonase | 6-phospho-D-glucono-1,5-lactone + H2O -> 6-Phospho-D-gluconate + H+ | cytosol | 3.1.1.31 | 435837.3.peg.914 | -
Phosphogluconate Dehydrogenase | 6-Phospho-D-gluconate + NADP+ -> CO2 + NADPH + D-ribulose 5-phosphate(2-) | cytosol | 1.1.1.351, 1.1.1.44 | 435837.3.peg.1405 | -
Ribulose 5-Phosphate 3-Epimerase | D-ribulose 5-phosphate(2-) <-> D-xylulose 5-phosphate(2-) | cytosol | 5.1.3.1 | g.1455.peg.42 | -
Ribose-5-Phosphate Isomerase | alpha-D-Ribose 5-phosphate <-> D-ribulose 5-phosphate(2-) | cytosol | 5.3.1.6 | 435837.3.peg.647 | -
phosphogluconate dehydrogenase, NAD-dependent | 6-Phospho-D-gluconate + NAD+ -> CO2 + NADH + D-ribulose 5-phosphate(2-) | cytosol | - | g.1455.peg.223 | -
gluconokinase | ATP + D-gluconate -> 6-Phospho-D-gluconate + ADP + H+ | cytosol | 2.7.1.12 | g.1455.peg.1372 or g.1455.peg.1372 | -
beta-D-Glucose:NAD+ 1-oxoreductase | beta D-glucose + NAD+ <-> Gluconolactone + H+ + NADH | cytosol | - | 435837.3.peg.711 | -
beta-D-Glucose:NADP+ 1-oxoreductase | beta D-glucose + NADP+ <-> Gluconolactone + H+ + NADPH | cytosol | - | 435837.3.peg.711 | -
Phosphopentomutase | alpha-D-Ribose 1-phosphate <-> alpha-D-Ribose 5-phosphate | cytosol | 5.4.2, 5.4.2.2, 5.4.2.7 | g.1455.peg.2137 | -
Phosphoribosylpyrophosphate Synthetase | ATP + alpha-D-Ribose 5-phosphate <-> AMP + H+ + 5-Phospho-alpha-D-ribose 1-diphosphate | cytosol | 2.7.6.1 | g.1455.peg.1214 | -
Ribokinase | ATP + D-ribose -> ADP + H+ + alpha-D-Ribose 5-phosphate | cytosol | 2.7.1.15 | g.1455.peg.1238 | -
D-Ribulokinase | ATP + D-ribulose -> ADP + H+ + D-ribulose 5-phosphate(2-) | cytosol | - | g.1455.peg.2113 | -
Xylulokinase | ATP + D-xylulose -> ADP + H+ + D-xylulose 5-phosphate(2-) | cytosol | 2.7.1.17 | g.1455.peg.1585 | -

Genes: g.1455.peg.1238, g.1455.peg.2080, g.1455.peg.2185, g.1455.peg.1402, 435837.3.peg.1408, 435837.3.peg.1405, g.1455.peg.223, g.1455.peg.1372, 435837.3.peg.711, g.1455.peg.189, g.1455.peg.935, 435837.3.peg.914, g.1455.peg.2137, g.1455.peg.1214, g.1455.peg.2113, g.1455.peg.42, 435837.3.peg.647, 435837.3.peg.1165, 435837.3.peg.1549, g.1455.peg.1585

Subsystem: Pentose phosphate pathway